Path2Models BMID000000141225: Synthesis and degradation of ketone bodies
Organism: Streptococcus pyogenes serotype M3 (strain SSI-1)
3 reactions and 6 genes.
The model assigns no subsystems; reactions are grouped by the KEGG pathway of their KEGG reaction, so a group may be only a fragment of its pathway. Arrows are two-way because the pipeline did not curate directions.

1. acetyl-CoA:acetoacetyl-CoA C-acetyltransferase (thioester-hydrolysing, carboxymethyl-forming) (MNXR2982_i), EC 2.3.3.10, 4.1.3.5
   H(+) + CoA + (3S)-3-hydroxy-3-methylglutaryl-CoA(5-) ⇌ acetoacetyl-CoA(4-) + H2O + acetyl-CoA(4-)  (intracellular)
   Genes: SPs1253

2. Acetyl-CoA:acetyl-CoA C-acetyltransferase (MNXR341_i), EC 2.3.1.16, 2.3.1.9
   CoA + acetoacetyl-CoA(4-) ⇌ 2 acetyl-CoA(4-)  (intracellular)
   Genes: SPs0110 or SPs0484

3. (R)-3-Hydroxybutanoate:NAD+ oxidoreductase (MNXR943_i), EC 1.1.1.30
   (R)-3-hydroxybutanoate + NAD(+) ⇌ H(+) + NADH(2-) + acetoacetate  (intracellular)
   Genes: SPs0480 or SPs0481 or MetaCyc_GHDO_524_MONOMER

Genes: SPs0110, SPs0484, SPs1253, SPs0480, SPs0481, MetaCyc_GHDO_524_MONOMER